model_spneumoniaeR6 (BioSystemsUM/biomeneco): Glycolysis / Gluconeogenesis
Organism: an organism or community that the file does not name
22 reactions and 26 genes.

- alpha-D-Glucose <=> beta-D-Glucose in the inlasmic. alpha-D-Glucose<=>beta-D-Glucose (EC 5.1.3.3), encoded by galM [spr0065].
- ATP + beta-D-Glucose => beta-D-Glucose 6-phosphate + ADP in the inlasmic. ATP+beta-D-Glucose=>ADP+beta-D-Glucose6-phosphate (EC 2.7.1.1, 2.7.1.2), encoded by glcK [spr0584].
- beta-D-Glucose 6-phosphate <=> beta-D-Fructose 6-phosphate in the inlasmic. beta-D-Glucose6-phosphate<=>beta-D-Fructose6-phosphate (EC 5.3.1.9), encoded by pgi [spr1882].
- beta-D-Fructose 6-phosphate + ATP => ADP + beta-D-Fructose 1,6-bisphosphate in the inlasmic. ATP+beta-D-Fructose6-phosphate=>ADP+beta-D-Fructose1,6-bisphosphate (EC 2.7.1.11), encoded by pfkA [spr0796] or fruB [spr0779] or lacC [spr1074].
- beta-D-Fructose 1,6-bisphosphate <=> D-Glyceraldehyde 3-phosphate + Glycerone phosphate in the inlasmic. beta-D-Fructose1,6-bisphosphate<=>Glyceronephosphate+D-Glyceraldehyde3-phosphate (EC 4.1.2.13), encoded by fba [spr0530].
- D-Glyceraldehyde 3-phosphate <=> Glycerone phosphate in the inlasmic. D-Glyceraldehyde3-phosphate<=>Glyceronephosphate (EC 5.3.1.1), encoded by tpiA [spr1432].
- D-Glyceraldehyde 3-phosphate + Orthophosphate + NAD+ => NADH + H+ + 3-Phospho-D-glyceroyl phosphate in the inlasmic. D-Glyceraldehyde3-phosphate+Orthophosphate+NAD+=>3-Phospho-D-glyceroylphosphate+NADH+H+ (EC 1.2.1.12, 1.2.1.59), encoded by gapA [spr1825].
- 3-Phospho-D-glyceroyl phosphate + ADP <=> ATP + 3-Phospho-D-glycerate in the inlasmic. ADP+3-Phospho-D-glyceroylphosphate<=>ATP+3-Phospho-D-glycerate (EC 2.7.2.3), encoded by pgk [spr0441].
- 2-Phospho-D-glycerate <=> 3-Phospho-D-glycerate in the inlasmic. 2-Phospho-D-glycerate<=>3-Phospho-D-glycerate (EC 5.4.2.1), encoded by gpmB [spr0219] or gpmB [spr0887] or gpmA [spr1499].
- H2O + D-Glyceraldehyde 3-phosphate + NADP+ => H+ + 3-Phospho-D-glycerate + NADPH in the inlasmic. D-Glyceraldehyde3-phosphate+NADP++H2O=>3-Phospho-D-glycerate+NADPH+H+ (EC 1.2.1.9), encoded by gapN [spr1028].
- alpha-D-Glucose 6-phosphate <=> beta-D-Fructose 6-phosphate in the inlasmic. alpha-D-Glucose6-phosphate<=>beta-D-Fructose6-phosphate (EC 5.3.1.9), encoded by pgi [spr1882].
- alpha-D-Glucose 6-phosphate <=> beta-D-Glucose 6-phosphate in the inlasmic. alpha-D-Glucose6-phosphate<=>beta-D-Glucose6-phosphate (EC 5.1.3.15, 5.3.1.9), encoded by pgi [spr1882].
- Enzyme N6-(dihydrolipoyl)lysine + Acetyl-CoA <=> CoA + [Dihydrolipoyllysine-residue acetyltransferase] S-acetyldihydrolipoyllysine in the inlasmic. Acetyl-CoA+EnzymeN6-(dihydrolipoyl)lysine<=>CoA+[Dihydrolipoyllysine-residueacetyltransferase]S-acetyldihydrolipoyllysine (EC 2.3.1.12), encoded by acoC [spr1049].
- alpha-D-Glucose + ATP => alpha-D-Glucose 6-phosphate + ADP in the inlasmic. ATP+alpha-D-Glucose=>ADP+alpha-D-Glucose6-phosphate (EC 2.7.1.1, 2.7.1.2), encoded by glcK [spr0584].
- D-Glucose 1-phosphate <=> alpha-D-Glucose 6-phosphate in the inlasmic. D-Glucose1-phosphate<=>alpha-D-Glucose6-phosphate (EC 5.4.2.2), encoded by pgm [spr1351].
- 2-Phospho-D-glycerate <=> H2O + Phosphoenolpyruvate in the inlasmic. 2-Phospho-D-glycerate<=>Phosphoenolpyruvate+H2O (EC 4.2.1.11), encoded by eno [spr1036].
- Phosphoenolpyruvate + ADP => Pyruvate + ATP in the inlasmic. ADP+Phosphoenolpyruvate=>ATP+Pyruvate (EC 2.7.1.40), encoded by pykF [spr0797].
- Thiamin diphosphate + Pyruvate => 2-(alpha-Hydroxyethyl)thiamine diphosphate + CO2 in the inlasmic. Pyruvate+Thiamindiphosphate=>2-(alpha-Hydroxyethyl)thiaminediphosphate+CO2 (EC 1.2.4.1, 2.2.1.6, 4.1.1.1), encoded by ilvH [spr0402] or ilvB [spr0401].
- 2-(alpha-Hydroxyethyl)thiamine diphosphate + Enzyme N6-(lipoyl)lysine => Thiamin diphosphate + [Dihydrolipoyllysine-residue acetyltransferase] S-acetyldihydrolipoyllysine in the inlasmic. 2-(alpha-Hydroxyethyl)thiaminediphosphate+EnzymeN6-(lipoyl)lysine=>[Dihydrolipoyllysine-residueacetyltransferase]S-acetyldihydrolipoyllysine+Thiamindiphosphate (EC 1.2.4.1), no gene assigned.
- NADH + H+ + Pyruvate => (S)-Lactate + NAD+ in the inlasmic. Pyruvate+NADH+H+=>(S)-Lactate+NAD+ (EC 1.1.1.27), encoded by ldh [spr1100].
- Enzyme N6-(dihydrolipoyl)lysine + NAD+ <=> NADH + H+ + Enzyme N6-(lipoyl)lysine in the inlasmic. EnzymeN6-(dihydrolipoyl)lysine+NAD+<=>EnzymeN6-(lipoyl)lysine+NADH+H+ (EC 1.8.1.4), encoded by acoL [spr1048].
- Ethanol + NAD+ <=> NADH + H+ + Acetaldehyde in the inlasmic. Ethanol+NAD+<=>Acetaldehyde+NADH+H+ (EC 1.1.1.1, 1.1.1.71), encoded by adh [spr1866] or adh2 [spr1963] or adhP [spr0262] or adhE [spr1837] or adhB [spr1670].

Genes: pgk, tpiA, galM, gapA, pfkA, fruB, lacC, ilvH, ilvB, acoC, pykF, glcK, fba, pgm, gpmB, gpmA, pgi, ldh, eno, acoL, adh, adh2, adhP, adhE, adhB, gapN